Propanoate metabolism - Serratia sp. AS13
KEGG pathway sra00640
Organism: Serratia sp. AS13 (Prokaryotes > Bacteria > Enterobacteria > Serratia)
Derived from the reference map by orthology, which does not show that the pathway is active here.
Class: Metabolism > Carbohydrate metabolism

## Reactions
  Propenoyl-CoA <=> 3-Hydroxypropionyl-CoA. 3-Hydroxypropionyl-CoA <=> Propenoyl-CoA + H2O (R03045, EC 4.2.1.17). Catalysed by enoyl-CoA hydratase: SerAS13_3151; 3-hydroxyacyl-CoA dehydrogenase / enoyl-CoA hydratase / 3-hydroxybutyryl-CoA epimerase: SerAS13_3571; 3-hydroxyacyl-CoA dehydrogenase / enoyl-CoA hydratase / 3-hydroxybutyryl-CoA epimerase / enoyl-CoA isomerase: SerAS13_0216.
  3-Oxopropanoate => Acetyl-CoA. 3-Oxopropanoate + CoA + NAD+ <=> Acetyl-CoA + CO2 + NADH + H+ (R00705, EC 1.2.1.18, 1.2.1.27). Catalysed by malonate-semialdehyde dehydrogenase (acetylating) / methylmalonate-semialdehyde dehydrogenase: SerAS13_4758.
  3-Oxopropanoate => Acetyl-CoA. 3-Oxopropanoate + CoA + NADP+ <=> Acetyl-CoA + CO2 + NADPH + H+ (R00706, EC 1.2.1.18). Catalysed by malonate-semialdehyde dehydrogenase (acetylating) / methylmalonate-semialdehyde dehydrogenase: SerAS13_4758.
  (S)-Methylmalonyl-CoA <=> (R)-Methylmalonyl-CoA. (R)-Methylmalonyl-CoA <=> (S)-Methylmalonyl-CoA (R02765, EC 5.1.99.1). Catalysed by methylmalonyl-CoA/ethylmalonyl-CoA epimerase: SerAS13_2536.
  Oxaloacetate + Propanoyl-CoA <=> 2-Methylcitrate. 2-Methylcitrate + CoA <=> Propanoyl-CoA + Oxaloacetate + H2O (R00931, EC 2.3.3.5). Catalysed by 2-methylcitrate synthase: SerAS13_4250.
  2-Methylcitrate => (Z)-But-2-ene-1,2,3-tricarboxylate. 2-Methylcitrate <=> (Z)-But-2-ene-1,2,3-tricarboxylate + H2O (R04424, EC 4.2.1.79). Catalysed by 2-methylcitrate dehydratase: SerAS13_4249.
  (Z)-But-2-ene-1,2,3-tricarboxylate <=> (2S,3R)-3-Hydroxybutane-1,2,3-tricarboxylate. (2S,3R)-3-Hydroxybutane-1,2,3-tricarboxylate <=> (Z)-But-2-ene-1,2,3-tricarboxylate + H2O (R04425, EC 4.2.1.99). Catalysed by aconitate hydratase 2 / 2-methylisocitrate dehydratase: SerAS13_4212; aconitate hydratase A / 2-methylisocitrate dehydratase: SerAS13_2651.
  (2S,3R)-3-Hydroxybutane-1,2,3-tricarboxylate <=> Succinate. (2S,3R)-3-Hydroxybutane-1,2,3-tricarboxylate <=> Pyruvate + Succinate (R00409, EC 4.1.3.30). Catalysed by isocitrate/methylisocitrate lyase: SerAS13_4600; methylisocitrate lyase: SerAS13_4251.
  Propanoyl-CoA <=> Propionyladenylate. Propionyladenylate + CoA <=> AMP + Propanoyl-CoA (R00926, EC 6.2.1.1). Catalysed by acetyl-CoA synthetase: SerAS13_0258.
  Propionyladenylate <=> Propanoate. ATP + Propanoate <=> Diphosphate + Propionyladenylate (R01354, EC 6.2.1.1). Catalysed by acetyl-CoA synthetase: SerAS13_0258.
  Propanoyl phosphate <=> Propanoyl-CoA. Propanoyl-CoA + Orthophosphate <=> Propanoyl phosphate + CoA (R00921, EC 2.3.1.8). Catalysed by phosphate acetyltransferase: SerAS13_3517.
  2-Oxobutanoate <=> Propanoyl-CoA. 2-Oxobutanoate + CoA <=> Propanoyl-CoA + Formate (R06987, EC 2.3.1.54). Catalysed by formate C-acetyltransferase: SerAS13_1674.
  Enzyme N6-(dihydrolipoyl)lysine => Enzyme N6-(lipoyl)lysine. Enzyme N6-(dihydrolipoyl)lysine + NAD+ <=> Enzyme N6-(lipoyl)lysine + NADH + H+ (R07618, EC 1.8.1.4). Catalysed by dihydrolipoyl dehydrogenase: SerAS13_3303, SerAS13_4213, SerAS13_4872.
  Propanoate <=> Propanoyl phosphate. ATP + Propanoate <=> ADP + Propanoyl phosphate (R01353, EC 2.7.2.1). Catalysed by acetate kinase: SerAS13_3516.
  Propenoyl-CoA => Propanoyl-CoA. Propanoyl-CoA + NADP+ <=> Propenoyl-CoA + NADPH + H+ (R00919, EC 1.3.1.-). Catalysed by acrylyl-CoA reductase (NADPH): SerAS13_4518.
  3-Oxopropanoate <=> beta-Alanine. L-Alanine + 3-Oxopropanoate <=> Pyruvate + beta-Alanine (R00907, EC 2.6.1.18). Catalysed by beta-alanine--pyruvate transaminase: SerAS13_0544.
  beta-Alanine <=> 3-Oxopropanoate. beta-Alanine + 2-Oxoglutarate <=> 3-Oxopropanoate + L-Glutamate (R00908, EC 2.6.1.19). Catalysed by 4-aminobutyrate aminotransferase: SerAS13_4415.
  Acetyl-CoA => Malonyl-CoA. ATP + Acetyl-CoA + HCO3- <=> ADP + Orthophosphate + Malonyl-CoA (R00742, EC 6.4.1.2). Catalysed by acetyl-CoA carboxylase, biotin carboxylase subunit: SerAS13_4523; acetyl-CoA carboxylase carboxyl transferase subunit alpha: SerAS13_3964; acetyl-CoA carboxylase carboxyl transferase subunit beta: SerAS13_3532; acetyl-CoA carboxylase biotin carboxyl carrier protein: SerAS13_4522.
  (S)-Methylmalonate semialdehyde => Propanoyl-CoA. (S)-Methylmalonate semialdehyde + CoA + NAD+ <=> Propanoyl-CoA + CO2 + NADH + H+ (R00935, EC 1.2.1.27). Catalysed by malonate-semialdehyde dehydrogenase (acetylating) / methylmalonate-semialdehyde dehydrogenase: SerAS13_4758.
  Succinate <=> Succinyl-CoA. ATP + Succinate + CoA <=> ADP + Orthophosphate + Succinyl-CoA (R00405, EC 6.2.1.5). Catalysed by succinyl-CoA synthetase alpha subunit: SerAS13_1242; succinyl-CoA synthetase beta subunit: SerAS13_1241.
  Glycerone phosphate => Methylglyoxal. Glycerone phosphate <=> Methylglyoxal + Orthophosphate (R01016, EC 4.2.3.3). Catalysed by methylglyoxal synthase: SerAS13_1733.
  Methylglyoxal => Hydroxyacetone. Methylglyoxal + NADPH + H+ <=> Hydroxyacetone + NADP+ (R02528, EC 1.1.1.-). Catalysed by NADP-dependent alcohol dehydrogenase: SerAS13_4361.
  Hydroxyacetone => Propane-1,2-diol. Propane-1,2-diol + NAD+ <=> Hydroxyacetone + NADH + H+ (R10717, EC 1.1.1.6). Catalysed by glycerol dehydrogenase: SerAS13_4389.
  (S)-Lactaldehyde <=> Methylglyoxal. (S)-Lactaldehyde + NAD+ <=> Methylglyoxal + NADH + H+ (R10715, EC 1.1.1.6). Catalysed by glycerol dehydrogenase: SerAS13_4389.

## Modules complete in this genome
  Methylcitrate cycle (M00982)
